AGORA2 Klebsiella pneumoniae 1162281: Exchange/demand reaction
Organism: Klebsiella pneumoniae 1162281
255 reactions and 116 genes.
Reactions are grouped by the subsystem they have in other AGORA2 strains.

reaction | equation | compartment | EC | gene rule | PMID
Demand for ATP, Cytosolic | ATP + H2O → ADP + H+ + phosphate | cytoplasm | - | - | -
DNA replication | → DNA replication | cytoplasm | - | unknown gene and (WP_004149864.1 or kp1162281_RS07000 or kp1162281_RS26470) and kp1162281_RS21345 and kp1162281_RS24640 and unknown gene and kp1162281_RS23220 and unknown gene and (WP_004173845.1 or kp1162281_RS14765) and (WP_000987165.1 or kp1162281_RS25970 or kp1162281_RS02335 or WP_019706018.1 or kp1162281_RS26800) and kp1162281_RS13190 and kp1162281_RS14780 and kp1162281_RS07205 and (WP_019705470.1 or kp1162281_RS15595) and kp1162281_RS14115 and unknown gene and kp1162281_RS07170 and (WP_019704997.1 or kp1162281_RS07610) and unknown gene and kp1162281_RS14775 and kp1162281_RS17130 and kp1162281_RS04600 and unknown genes | -
Protein biosynthesis | → Protein biosynthesis | cytoplasm | - | kp1162281_RS08795 and kp1162281_RS23985 and kp1162281_RS22585 and kp1162281_RS06025 and kp1162281_RS13355 and kp1162281_RS16745 and kp1162281_RS23240 and kp1162281_RS14785 and kp1162281_RS14125 and kp1162281_RS20685 and kp1162281_RS16850 and kp1162281_RS08525 and kp1162281_RS16800 and kp1162281_RS25105 and unknown gene and kp1162281_RS16815 and kp1162281_RS16795 and kp1162281_RS21910 and kp1162281_RS00375 and kp1162281_RS16760 and kp1162281_RS06195 and kp1162281_RS17180 and kp1162281_RS00340 and kp1162281_RS21925 and kp1162281_RS08800 and kp1162281_RS00370 and kp1162281_RS16740 and kp1162281_RS01610 and kp1162281_RS16860 and kp1162281_RS08530 and kp1162281_RS00175 and (kp1162281_RS21340 or kp1162281_RS13100) and kp1162281_RS16765 and unknown gene and kp1162281_RS16770 and kp1162281_RS03900 and kp1162281_RS18310 and kp1162281_RS23970 and kp1162281_RS16825 and kp1162281_RS16835 and unknown gene and kp1162281_RS16845 and (kp1162281_RS05470 or kp1162281_RS13470) and (kp1162281_RS28495 or kp1162281_RS13105) and kp1162281_RS16805 and kp1162281_RS16775 and kp1162281_RS06200 and kp1162281_RS16780 and (WP_004150007.1 or kp1162281_RS16700) and kp1162281_RS01600 and kp1162281_RS16790 and kp1162281_RS01595 and kp1162281_RS21935 and kp1162281_RS06315 and kp1162281_RS18320 and kp1162281_RS07005 and kp1162281_RS16750 and kp1162281_RS16840 and kp1162281_RS16810 and kp1162281_RS06020 and kp1162281_RS12320 and kp1162281_RS16830 and kp1162281_RS16785 and kp1162281_RS22590 and unknown gene and kp1162281_RS16730 and kp1162281_RS21930 and kp1162281_RS23145 and kp1162281_RS01220 and kp1162281_RS16855 and kp1162281_RS10600 and kp1162281_RS16820 and kp1162281_RS11530 and kp1162281_RS21920 and (kp1162281_RS23420 or kp1162281_RS00525) and kp1162281_RS10640 and kp1162281_RS22595 | -
RNA transcription | → RNA transcription | cytoplasm | - | (kp1162281_RS06995 or WP_004174339.1) and kp1162281_RS16735 and kp1162281_RS22600 and kp1162281_RS25340 and kp1162281_RS07080 and unknown gene and kp1162281_RS23980 and unknown gene and (WP_002918252.1 or kp1162281_RS06295) and kp1162281_RS16340 and kp1162281_RS22605 and unknown gene and (WP_004151535.1 or kp1162281_RS28405) | -
Boundary reactions, cytoplasm, leaves the system: 2-(Hydroxymethyl)phenol; 4-Hydroxy-benzyl alcohol; 5-deoxyribose; 5-Methylthio-D-ribose; S-Adenosyl-4-methylthio-2-oxobutanoate; Hydroquinone; Sodium; Biotin; 5-Deoxyadenosine; KDO(2)-lipid IV(A) with laurate; [ThiS protein].
Boundary reactions, cytoplasm, both ways: 4,5-dihydroxy-2,3-pentanedione; Produced biomass; 5,6-Dimethylbenzimidazole; Sulfur; Thiocarboxy-[ThiS protein].
Boundary reactions, extracellular, both ways: (S)-propane-1,2-diol; Propane-1,3-diol; 1,5-Diaminopentane; 2-Dehydro-3-deoxy-D-gluconate; 2-Demethylmenaquinone 8; 2-Hydroxyphenylacetate; (3,4-dihydroxyphenyl)acetate; L-dopa; 3-Hydroxyphenylacetate; 4-Aminobutanoate; (4-hydroxyphenyl)acetaldehyde; 5-Aminosalicylic Acid (Mesalamine); 5-Fluorouracil; 7-Aminoclonazepam; chenodeoxycholate; L-cysteate(1-); L-arabinitol; Acetate; N-Acetyl-5-Aminosalicylic Acid; Acetaldehyde; N-acetyl-D-glucosamine; N-Acetylisoniazid; (R)-Acetoin; Adenosine; Adenosylcobalamin; 2-Oxoglutarate; D-alanine; L-alanine; L-alanyl-L-aspartate; L-alanyl-L-glutamine; L-alanyl-L-glutamate; L-alanylglycine; L-alanyl-L-histidine; L-alanyl-L-leucine; L-alanyl-L-threonine; Allantoin; 7-Amino Nitrozepam; L-arabinose; Arabinotriose; Arbutin; L-arginine; arsenite; arsenate; L-aspartate; R R 2 3 Butanediol; butanesulfonate; benzoate; Benzamide; calcium(2+); Cob(I)alamin; Cob(II)alamin; Cadmium; cellobiose; L-cysteinylglycine; Chloramphenicol; Choline; Cholate; Citrate; Chloride; Carbon dioxide; Co2+; cytosine; Cu2+; Cytidine; Clonazepam; 2-deoxyadenosine; deoxycholic acid; Deoxycytidine; Gemcitabine; 2,2-Difluorodeoxyuridine; glycochenodeoxycholate; Deoxyguanosine; 2,3-dihydroxicinnamic acid; 3-(2,3-Dihydroxyphenyl)propanoate; Diacetyl; Deoxyinosine; Dimethyl sulfide; Dimethyl sulfoxide; Dopamine; 2-deoxy-D-ribose; Deoxyuridine; Ethanolamine; ethanesulfonate; Ethanol; formaldehyde; 5-Fluorocytosine; Fe2+; Fe3+; Ferrichrome; Formate; D-Fructose; L-Fucose 1-phosphate; L-fucose; Fumarate; D-Glucose 6-phosphate; D-Galactose; D-Galactarate; D-Galactonate; galactitol; D-Galacturonate; D-Glucosamine; glycocholate; D-glucose; D-gluconate; D-glucarate(2-); D-glucuronate; L-glutamine; L-glutamate; Glycine; Glycyl-L-asparagine; Glycyl-L-aspartate; glycine betaine; Glycerol; Glycerol 3-phosphate; Gly-Cys; Glycyl-L-glutamine; Glycyl-L-glutamate; Glycylleucine; Glycyl-L-methionine; Glycylphenylalanine; Glycylproline; Glycyl-L-tyrosine; Guanosine; proton; Hydrogen; Water; Hexadecanoate (n-C16:0); hexanesulfonate; Hg2+; L-histidine; Hypoxanthine; L-isoleucine; myo-inositol; Inosine; Isethionic acid; Isoniazid; potassium; Kestose (2 fru, 1 glc inulin-type fructo-oligosaccharide); Kestopentaose (4 fru, 1 glc inulin-type fructo-oligosaccharide); Kestotetraose (3 fru, 1 glc inulin-type fructo-oligosaccharide); D-lactate; L-lactate; Lactulose; Lactose; L-leucine; L-lysine; L-malate; Maltose; Maltohexaose; maltotriose.
Boundary reactions, extracellular, both ways: D-Mannose; D-Mannose 6-phosphate; mannotriose (beta-1,4); Melibiose; methanol; D-Methionine; L-methionine; L-methionyl-L-alanine; L-methionine-R-sulfoxide; L-Methionine Sulfoxide; magnesium; methylammonium; Mn2+; D-Mannitol; 3-(n-Morpholino)Propanesulfonic Acid; Menaquinone 8; methanesulfonate; Sodium; Nicotinate; Nicotinamide; Nitrosochloramphenicol; Ammonium; nickel; NMN; Nitrite; Nitrate; Nitrazepam, Benzalin, Neozepam; O2; octadecanoate (n-C18:0); Ornithine; oxalate(2-); Lead; p-Cresol; L-phenylalanine; Protoheme; hydrogenphosphate; Pimelate; (R)-Pantothenate; Diphosphate; Phenylpropanoate; L-proline; Putrescine; R406; R788 (Fostamatinib); Raffinose; D-ribose; Riboflavin; L-Rhamnose; Salicin; D-glucitol; selenate; selenite; D-serine; L-serine; Siroheme; sulfate; Spermidine; L-Sorbose; Stachyose; Succinate; Sucrose; sulfoacetate; Taurine; taurocholate; taurochenodeoxycholate; Taurodeoxycholic acid; Thiamin; L-threonine; Thymidine; trimethylamine; Trimethylamine N-oxide; Trehalose; L-tryptophan; thiosulfate(2-); tetradecanoate (n-C14:0); Tyramine; L-tyrosine; uracil; Urea; Uridine; L-valine; Xanthine; aldehydo-D-xylose; Xylooligosaccharide, xylotetraose; Zinc.